Metabolic pathways - Leishmania donovani (part 4 of 5)
KEGG pathway ldo01100
Organism: Leishmania donovani (Eukaryotes > Protists > Euglenozoa > Kinetoplasts)
Projected from a reference pathway through KEGG orthologs, so not all of it need apply to this organism.

Further reactions:
- L-Cystine <=> Thiocysteine. L-Cystine + H2O <=> Pyruvate + Ammonia + Thiocysteine (R02408, EC 4.4.1.13). Catalysed by kynurenine---oxoglutarate transaminase / cysteine-S-conjugate beta-lyase / glutamine---phenylpyruvate transaminase: LDBPK_331410; cysteine-S-conjugate beta-lyase: LDBPK_140470, LDBPK_322780.
- L-Cysteate <=> 3-Sulfopyruvate. L-Cysteate + 2-Oxoglutarate <=> 3-Sulfopyruvate + L-Glutamate (R02433, EC 2.6.1.1). Catalysed by aspartate aminotransferase, cytoplasmic: LDBPK_350840; aspartate aminotransferase, mitochondrial: LDBPK_240370.
- Pyruvate <=> Mercaptopyruvate. Mercaptopyruvate + Thioredoxin <=> Hydrogen sulfide + Pyruvate + Thioredoxin disulfide (R03105, EC 2.8.1.2). Catalysed by thiosulfate/3-mercaptopyruvate sulfurtransferase: LDBPK_050970.
- 3-Sulfinylpyruvate <=> 3-Sulfino-L-alanine. 3-Sulfino-L-alanine + 2-Oxoglutarate <=> 3-Sulfinylpyruvate + L-Glutamate (R02619, EC 2.6.1.1). Catalysed by aspartate aminotransferase, cytoplasmic: LDBPK_350840; aspartate aminotransferase, mitochondrial: LDBPK_240370.
- L-Cysteine + [Enzyme]-cysteine <=> [Enzyme]-S-sulfanylcysteine. [Enzyme]-cysteine + L-Cysteine <=> [Enzyme]-S-sulfanylcysteine + L-Alanine (R07460, EC 2.8.1.7). Catalysed by cysteine desulfurase: LDBPK_270930.
- Mercaptopyruvate <=> L-Cysteine. L-Cysteine + 2-Oxoglutarate <=> Mercaptopyruvate + Glutamate (R00896, EC 2.6.1.1). Catalysed by aspartate aminotransferase, cytoplasmic: LDBPK_350840; aspartate aminotransferase, mitochondrial: LDBPK_240370.
- Phosphoenolpyruvate <=> Pyruvate. Nucleoside triphosphate + Pyruvate <=> NDP + Phosphoenolpyruvate (R02320, EC 2.7.1.40). Catalysed by pyruvate kinase: LDBPK_055450.
- 2-Oxoglutarate <=> Succinyl-CoA. 2-Oxoglutarate + CoA + NAD+ <=> Succinyl-CoA + CO2 + NADH + H+ (R08549, EC 1.2.1.105). Catalysed by 2-oxoglutarate dehydrogenase E1 component: LDBPK_270740, LDBPK_363630; dihydrolipoyl dehydrogenase: LDBPK_291950, LDBPK_312710, LDBPK_312720, LDBPK_323510; 2-oxoglutarate dehydrogenase E2 component (dihydrolipoamide succinyltransferase): LDBPK_282600.
- trans,trans-Farnesyl diphosphate <=> Squalene. 2 trans,trans-Farnesyl diphosphate + NADPH + H+ <=> Squalene + 2 Diphosphate + NADP+ (R06223, EC 2.5.1.21). Catalysed by farnesyl-diphosphate farnesyltransferase: LDBPK_313050.
- Lanosterol <=> 4,4-Dimethyl-5alpha-cholesta-8,14,24-trien-3beta-ol. Lanosterol + 6 Reduced ferredoxin + 6 H+ + 3 Oxygen <=> 4,4-Dimethyl-5alpha-cholesta-8,14,24-trien-3beta-ol + Formate + 6 Oxidized ferredoxin + 4 H2O (R12323, EC 1.14.15.36). Catalysed by sterol 14alpha-demethylase: LDBPK_111100.
- Succinate semialdehyde <=> 2,4-Dihydroxyhept-2-enedioate. Succinate semialdehyde + Pyruvate <=> 2,4-Dihydroxyhept-2-enedioate (R01647, EC 4.1.2.52). Catalysed by 4-hydroxy-2-oxoheptanedioate aldolase: LDBPK_252090.
- 2-Methylpropanoyl-CoA <=> 2-Methylprop-2-enoyl-CoA. 2-Methylpropanoyl-CoA + Acceptor <=> 2-Methylprop-2-enoyl-CoA + Reduced acceptor (R02661, EC 1.3.8.5, 1.3.8.7). Catalysed by acyl-CoA dehydrogenase: LDBPK_060910; short-chain 2-methylacyl-CoA dehydrogenase: LDBPK_352780.
- 2-Methylprop-2-enoyl-CoA <=> (S)-3-Hydroxyisobutyryl-CoA. 2-Methylprop-2-enoyl-CoA + H2O <=> (S)-3-Hydroxyisobutyryl-CoA (R04224, EC 4.2.1.17). Catalysed by enoyl-CoA hydratase: LDBPK_292420.
- (S)-3-Hydroxyisobutyryl-CoA <=> (S)-3-Hydroxyisobutyrate. (S)-3-Hydroxyisobutyryl-CoA + H2O <=> CoA + (S)-3-Hydroxyisobutyrate (R05064, EC 3.1.2.4). Catalysed by 3-hydroxyisobutyryl-CoA hydrolase: LDBPK_323820, LDBPK_323830.
- (S)-Methylmalonate semialdehyde <=> Methylmalonate. (S)-Methylmalonate semialdehyde + NAD+ + H2O <=> Methylmalonate + NADH + H+ (R03869, EC 1.2.1.3). Catalysed by aldehyde dehydrogenase (NAD+): LDBPK_251160.
- 2-Methylpropanoyl-CoA <=> [Dihydrolipoyllysine-residue (2-methylpropanoyl)transferase] S-(2-methylpropanoyl)dihydrolipoyllysine. 2-Methylpropanoyl-CoA + Enzyme N6-(dihydrolipoyl)lysine <=> CoA + [Dihydrolipoyllysine-residue (2-methylpropanoyl)transferase] S-(2-methylpropanoyl)dihydrolipoyllysine (R02662, EC 2.3.1.168). Catalysed by 2-oxoisovalerate dehydrogenase E2 component (dihydrolipoyl transacylase): LDBPK_050180.
- Phenylpyruvate <=> 2-Hydroxy-3-phenylpropenoate (R01378, EC 5.3.2.1). Catalysed by phenylpyruvate tautomerase: LDBPK_331840.
- L-Phenylalanine <=> L-Tyrosine. Tetrahydrobiopterin + L-Phenylalanine + Oxygen <=> Dihydrobiopterin + L-Tyrosine + H2O (R01795, EC 1.14.16.1). Catalysed by phenylalanine-4-hydroxylase: LDBPK_281390.
- 3-(4-Hydroxyphenyl)pyruvate <=> 2-Hydroxy-3-(4-hydroxyphenyl)propenoate (R03342, EC 5.3.2.1). Catalysed by phenylpyruvate tautomerase: LDBPK_331840.
- Caffeate <=> Caffeoyl-CoA. ATP + Caffeate + CoA <=> AMP + Diphosphate + Caffeoyl-CoA (R01943, EC 6.2.1.12). Catalysed by 4-coumarate--CoA ligase: LDBPK_190940, LDBPK_190970.
- Ferulate <=> Feruloyl-CoA. ATP + Ferulate + CoA <=> AMP + Diphosphate + Feruloyl-CoA (R02194, EC 6.2.1.12). Catalysed by 4-coumarate--CoA ligase: LDBPK_190940, LDBPK_190970.
- Sinapate <=> Sinapoyl-CoA. ATP + Sinapate + CoA <=> AMP + Diphosphate + Sinapoyl-CoA (R02221, EC 6.2.1.12). Catalysed by 4-coumarate--CoA ligase: LDBPK_190940, LDBPK_190970.
- 5-Hydroxyferulic acid <=> 5-Hydroxyferuloyl-CoA. 5-Hydroxyferulic acid + CoA + ATP <=> 5-Hydroxyferuloyl-CoA + AMP + Diphosphate (R06583, EC 6.2.1.12). Catalysed by 4-coumarate--CoA ligase: LDBPK_190940, LDBPK_190970.
- D-Ribulose 5-phosphate <=> D-Ribulose. ATP + D-Ribulose <=> ADP + D-Ribulose 5-phosphate (R01526, EC 2.7.1.16). Catalysed by L-ribulokinase: LDBPK_360060.
- GMP <=> GDP. GDP + H2O <=> GMP + Orthophosphate (R00328, EC 3.6.1.6). Catalysed by ectonucleoside triphosphate diphosphohydrolase 5/6: LDBPK_150030.
- Guanosine 3'-diphosphate 5'-triphosphate <=> Guanosine 3',5'-bis(diphosphate). Guanosine 3'-diphosphate 5'-triphosphate + H2O <=> Guanosine 3',5'-bis(diphosphate) + Orthophosphate (R03409, EC 3.6.1.11). Catalysed by exopolyphosphatase: LDBPK_010310.
- GDP <=> GTP. GTP + Pyruvate <=> GDP + Phosphoenolpyruvate (R00430, EC 2.7.1.40). Catalysed by pyruvate kinase: LDBPK_055450.
- GTP <=> 3',5'-Cyclic GMP. GTP <=> 3',5'-Cyclic GMP + Diphosphate (R00434, EC 4.6.1.1). Catalysed by adenylate cyclase: LDBPK_170120, LDBPK_170130, LDBPK_170140.
- 3',5'-Cyclic GMP <=> GMP. 3',5'-Cyclic GMP + H2O <=> GMP (R01234, EC 3.1.4.17). Catalysed by 3',5'-cyclic-nucleotide phosphodiesterase: LDBPK_181100.
- Guanosine <=> Guanine. Guanosine + H2O <=> Guanine + D-Ribose (R01677, EC 3.2.2.1). Catalysed by purine nucleosidase: LDBPK_292910.
- Guanine <=> GMP. GMP + Diphosphate <=> Guanine + 5-Phospho-alpha-D-ribose 1-diphosphate (R01229, EC 2.4.2.8). Catalysed by hypoxanthine phosphoribosyltransferase: LDBPK_210980.
- Xanthosine <=> Xanthine. Xanthosine + H2O <=> Xanthine + D-Ribose (R02143, EC 3.2.2.1). Catalysed by purine nucleosidase: LDBPK_292910.
- Xanthine <=> Xanthosine 5'-phosphate. Xanthosine 5'-phosphate + Diphosphate <=> Xanthine + 5-Phospho-alpha-D-ribose 1-diphosphate (R02142, EC 2.4.2.8). Catalysed by hypoxanthine phosphoribosyltransferase: LDBPK_210980.
- dGTP <=> dGMP. dGTP + H2O <=> dGMP + Diphosphate (R01855, EC 3.6.1.-). Catalysed by XTP/dITP diphosphohydrolase: LDBPK_364860.
- Deoxyguanosine <=> dGMP. dGMP + H2O <=> Deoxyguanosine + Orthophosphate (R01968, EC 3.1.3.89). Catalysed by 5'-deoxynucleotidase: LDBPK_354170.
- Dihydrofolate <=> Folate. Dihydrofolate + NAD+ <=> Folate + NADH + H+ (R02235, EC 1.5.1.3). Catalysed by dihydrofolate reductase / thymidylate synthase: LDBPK_060890.
- Folate <=> Tetrahydrofolate. Tetrahydrofolate + 2 NAD+ <=> Folate + 2 NADH + 2 H+ (R00937, EC 1.5.1.3). Catalysed by dihydrofolate reductase / thymidylate synthase: LDBPK_060890.
- 5,10-Methylenetetrahydrofolate <=> 5-Methyltetrahydrofolate. 5-Methyltetrahydrofolate + NADP+ <=> 5,10-Methylenetetrahydrofolate + NADPH + H+ (R01224, EC 1.5.1.20). Catalysed by methylenetetrahydrofolate reductase [NAD(P)H]: LDBPK_366670.
- Tetrahydrofolate <=> 10-Formyltetrahydrofolate. L-Methionyl-tRNA + 10-Formyltetrahydrofolate <=> Tetrahydrofolate + N-Formylmethionyl-tRNA (R03940, EC 2.1.2.9). Catalysed by methionyl-tRNA formyltransferase: LDBPK_322390.
- Folate <=> Tetrahydrofolate. Tetrahydrofolate + 2 NADP+ <=> Folate + 2 NADPH + 2 H+ (R00940, EC 1.5.1.3). Catalysed by dihydrofolate reductase / thymidylate synthase: LDBPK_060890.
- Dihydrofolate <=> Folate. Dihydrofolate + NADP+ <=> Folate + NADPH + H+ (R02236, EC 1.5.1.3). Catalysed by dihydrofolate reductase / thymidylate synthase: LDBPK_060890.
- Thiosulfate <=> Sulfite. Thiosulfate + Cyanide ion <=> Sulfite + Thiocyanate (R01931, EC 2.8.1.1). Catalysed by thiosulfate/3-mercaptopyruvate sulfurtransferase: LDBPK_050970.
- AMP <=> Adenosine. ATP + Adenosine <=> ADP + AMP (R00185, EC 2.7.1.20). Catalysed by adenosine kinase: LDBPK_300940, LDBPK_300950, LDBPK_343380.
- Adenosine <=> Adenine. Adenosine + H2O <=> Adenine + D-Ribose (R01245, EC 3.2.2.1). Catalysed by purine nucleosidase: LDBPK_292910.
- AMP <=> Adenine. AMP + Diphosphate <=> Adenine + 5-Phospho-alpha-D-ribose 1-diphosphate (R00190, EC 2.4.2.7). Catalysed by adenine phosphoribosyltransferase: LDBPK_260120.
- ATP <=> 3',5'-Cyclic AMP. ATP <=> 3',5'-Cyclic AMP + Diphosphate (R00089, EC 4.6.1.1). Catalysed by adenylate cyclase: LDBPK_170120, LDBPK_170130, LDBPK_170140.
- 3',5'-Cyclic AMP <=> AMP. 3',5'-Cyclic AMP + H2O <=> AMP (R00191, EC 3.1.4.17, 3.1.4.53). Catalysed by 3',5'-cyclic-nucleotide phosphodiesterase: LDBPK_181100; cAMP-specific phosphodiesterase 4: LDBPK_292790; cAMP-specific phosphodiesterase: LDBPK_151540, LDBPK_151550.
- dATP <=> dADP. dATP + Pyruvate <=> dADP + Phosphoenolpyruvate (R01138, EC 2.7.1.40). Catalysed by pyruvate kinase: LDBPK_055450.
- dADP <=> dAMP. ATP + dAMP <=> ADP + dADP (R01547, EC 2.7.4.3). Catalysed by adenylate kinase: LDBPK_040960, LDBPK_211490, LDBPK_252480, LDBPK_340120, LDBPK_340130, LDBPK_361410; adenylate kinase: LDBPK_301880.
- dAMP <=> Deoxyadenosine. dAMP + H2O <=> Deoxyadenosine + Orthophosphate (R02088, EC 3.1.3.89). Catalysed by 5'-deoxynucleotidase: LDBPK_354170.
- Deoxyadenosine <=> Deoxyinosine. Deoxyadenosine + H2O <=> Deoxyinosine + Ammonia (R02556, EC 3.5.4.4). Catalysed by adenosine deaminase: LDBPK_352200.
- 1-(5'-Phosphoribosyl)-5-amino-4-imidazolecarboxamide <=> 5-Amino-4-imidazolecarboxyamide. 1-(5'-Phosphoribosyl)-5-amino-4-imidazolecarboxamide + Diphosphate <=> 5-Amino-4-imidazolecarboxyamide + 5-Phospho-alpha-D-ribose 1-diphosphate (R04378, EC 2.4.2.7). Catalysed by adenine phosphoribosyltransferase: LDBPK_260120.
- Inosine <=> Hypoxanthine. Inosine + H2O <=> Hypoxanthine + D-Ribose (R01770, EC 3.2.2.1, 3.2.2.2). Catalysed by purine nucleosidase: LDBPK_292910; inosine/uridine nucleosidase: LDBPK_181570.
- IMP <=> Hypoxanthine. IMP + Diphosphate <=> Hypoxanthine + 5-Phospho-alpha-D-ribose 1-diphosphate (R01132, EC 2.4.2.8). Catalysed by hypoxanthine phosphoribosyltransferase: LDBPK_210980.
- IMP <=> GMP. IMP + Ammonia + NADP+ <=> GMP + NADPH + H+ (R01134, EC 1.7.1.7). Catalysed by GMP reductase: LDBPK_170870.
- Dimethylallyl diphosphate <=> tRNA containing 6-isopentenyladenosine. Dimethylallyl diphosphate + tRNA adenine <=> Diphosphate + tRNA containing 6-isopentenyladenosine (R01122, EC 2.5.1.75). Catalysed by tRNA dimethylallyltransferase: LDBPK_290980.
- 3-Methyl-2-oxobutanoic acid <=> [Dihydrolipoyllysine-residue (2-methylpropanoyl)transferase] S-(2-methylpropanoyl)dihydrolipoyllysine. 3-Methyl-2-oxobutanoic acid + Enzyme N6-(lipoyl)lysine <=> [Dihydrolipoyllysine-residue (2-methylpropanoyl)transferase] S-(2-methylpropanoyl)dihydrolipoyllysine + CO2 (R01701, EC 1.2.4.4). Catalysed by 2-oxoisovalerate dehydrogenase E1 component subunit alpha: LDBPK_211670; 2-oxoisovalerate dehydrogenase E1 component subunit beta: LDBPK_350050.
- 2-Oxobutanoate <=> 2-(alpha-Hydroxypropyl)thiamine diphosphate. 2-Oxobutanoate + Thiamin diphosphate <=> 2-(alpha-Hydroxypropyl)thiamine diphosphate + CO2 (R10996, EC 1.2.4.4). Catalysed by 2-oxoisovalerate dehydrogenase E1 component subunit alpha: LDBPK_211670; 2-oxoisovalerate dehydrogenase E1 component subunit beta: LDBPK_350050.
- 2-(alpha-Hydroxypropyl)thiamine diphosphate <=> Enzyme N6-(S-propyldihydrolipoyl)lysine. 2-(alpha-Hydroxypropyl)thiamine diphosphate + Enzyme N6-(lipoyl)lysine <=> Enzyme N6-(S-propyldihydrolipoyl)lysine + Thiamin diphosphate (R10997, EC 1.2.4.4). Catalysed by 2-oxoisovalerate dehydrogenase E1 component subunit alpha: LDBPK_211670; 2-oxoisovalerate dehydrogenase E1 component subunit beta: LDBPK_350050.
- (S)-3-Methyl-2-oxopentanoic acid <=> [Dihydrolipoyllysine-residue (2-methylpropanoyl)transferase] S-(2-methylbutanoyl)dihydrolipoyllysine. (S)-3-Methyl-2-oxopentanoic acid + Enzyme N6-(lipoyl)lysine <=> [Dihydrolipoyllysine-residue (2-methylpropanoyl)transferase] S-(2-methylbutanoyl)dihydrolipoyllysine + CO2 (R04225, EC 1.2.4.4). Catalysed by 2-oxoisovalerate dehydrogenase E1 component subunit alpha: LDBPK_211670; 2-oxoisovalerate dehydrogenase E1 component subunit beta: LDBPK_350050.
- (S)-2-Methylbutanoyl-CoA <=> [Dihydrolipoyllysine-residue (2-methylpropanoyl)transferase] S-(2-methylbutanoyl)dihydrolipoyllysine. (S)-2-Methylbutanoyl-CoA + Enzyme N6-(dihydrolipoyl)lysine <=> CoA + [Dihydrolipoyllysine-residue (2-methylpropanoyl)transferase] S-(2-methylbutanoyl)dihydrolipoyllysine (R03174, EC 2.3.1.168). Catalysed by 2-oxoisovalerate dehydrogenase E2 component (dihydrolipoyl transacylase): LDBPK_050180.
- D-Fructose <=> D-Fructose 6-phosphate. ATP + D-Fructose <=> ADP + D-Fructose 6-phosphate (R00760, EC 2.7.1.1). Catalysed by hexokinase: LDBPK_210300.
- D-Fructose 1-phosphate <=> Glycerone phosphate. D-Fructose 1-phosphate <=> Glycerone phosphate + D-Glyceraldehyde (R02568, EC 4.1.2.13). Catalysed by fructose-bisphosphate aldolase, class I: LDBPK_361320.
- alpha-D-Glucose <=> beta-D-Glucose (R01602, EC 5.1.3.3). Catalysed by aldose 1-epimerase: LDBPK_230470, LDBPK_350990.
- beta-D-Glucose <=> beta-D-Glucose 6-phosphate. ATP + beta-D-Glucose <=> ADP + beta-D-Glucose 6-phosphate (R01600, EC 2.7.1.1, 2.7.1.2). Catalysed by hexokinase: LDBPK_210300; glucokinase: LDBPK_362450.
- Cytidine <=> Uridine. Cytidine + H2O <=> Uridine + Ammonia (R01878, EC 3.5.4.5). Catalysed by cytidine deaminase: LDBPK_170410.
- Uridine <=> Uracil. Uridine + H2O <=> Uracil + D-Ribose (R01080, EC 3.2.2.3). Catalysed by inosine/uridine nucleosidase: LDBPK_181570.
- CMP <=> Cytidine. ATP + Cytidine <=> ADP + CMP (R00513, EC 2.7.1.48). Catalysed by uridine kinase: LDBPK_312560.
- CMP <=> Cytidine. UTP + Cytidine <=> UDP + CMP (R00516). Catalysed by uridine kinase: LDBPK_312560.
- CMP <=> Cytidine. GTP + Cytidine <=> GDP + CMP (R00517, EC 2.7.1.48). Catalysed by uridine kinase: LDBPK_312560.
- CMP <=> Cytidine. dATP + Cytidine <=> dADP + CMP (R01548). Catalysed by uridine kinase: LDBPK_312560.
- CMP <=> Cytidine. dGTP + Cytidine <=> dGDP + CMP (R02091). Catalysed by uridine kinase: LDBPK_312560.
- CMP <=> Cytidine. dCTP + Cytidine <=> dCDP + CMP (R02371). Catalysed by uridine kinase: LDBPK_312560.
- CMP <=> Cytidine. dUTP + Cytidine <=> dUDP + CMP (R02372). Catalysed by uridine kinase: LDBPK_312560.
- CDP <=> CMP. ATP + CMP <=> ADP + CDP (R00512, EC 2.7.4.14). Catalysed by UMP-CMP kinase 2, mitochondrial: LDBPK_070095.
- dUDP <=> dUMP. ATP + dUMP <=> ADP + dUDP (R02098, EC 2.7.4.9). Catalysed by dTMP kinase: LDBPK_100040.
- L-Serine <=> D-Serine (R00589, EC 5.1.1.18). Catalysed by serine racemase: LDBPK_060760.
- L-Serine <=> L-Cysteine. L-Serine + Hydrogen sulfide <=> L-Cysteine + H2O (R00891, EC 4.2.1.22). Catalysed by cystathionine beta-synthase: LDBPK_170300.
- L-Serine <=> 5,10-Methylenetetrahydromethanopterin. L-Serine + 5,6,7,8-Tetrahydromethanopterin <=> 5,10-Methylenetetrahydromethanopterin + Glycine + H2O (R09099, EC 2.1.2.1). Catalysed by glycine hydroxymethyltransferase: LDBPK_141400, LDBPK_282530.
- D-Glycerate <=> 2-Hydroxy-3-oxopropanoate. D-Glycerate + NAD+ <=> 2-Hydroxy-3-oxopropanoate + NADH + H+ (R01745, EC 1.1.1.60). Catalysed by 2-hydroxy-3-oxopropionate reductase: LDBPK_300170.
- D-Glycerate <=> 2-Hydroxy-3-oxopropanoate. D-Glycerate + NADP+ <=> 2-Hydroxy-3-oxopropanoate + NADPH + H+ (R01747, EC 1.1.1.60). Catalysed by 2-hydroxy-3-oxopropionate reductase: LDBPK_300170.
- Heme <=> Heme O. Heme + H2O + trans,trans-Farnesyl diphosphate <=> Heme O + Diphosphate (R07411, EC 2.5.1.141). Catalysed by heme o synthase: LDBPK_231920.
- Heme O <=> Heme A. Heme O + H2O + 2 Acceptor <=> Heme A + 2 Reduced acceptor (R07412, EC 1.17.99.9). Catalysed by heme a synthase: LDBPK_282880.
- Hydroxyproline <=> L-1-Pyrroline-3-hydroxy-5-carboxylate. Hydroxyproline + NAD+ <=> L-1-Pyrroline-3-hydroxy-5-carboxylate + NADH + H+ (R03291, EC 1.5.1.2). Catalysed by pyrroline-5-carboxylate reductase: LDBPK_131420.
- Hydroxyproline <=> L-1-Pyrroline-3-hydroxy-5-carboxylate. Hydroxyproline + NADP+ <=> L-1-Pyrroline-3-hydroxy-5-carboxylate + NADPH + H+ (R03293, EC 1.5.1.2). Catalysed by pyrroline-5-carboxylate reductase: LDBPK_131420.
- alpha-D-Ribose 1-phosphate <=> D-Ribose 5-phosphate (R01057, EC 5.4.2.2). Catalysed by phosphoglucomutase: LDBPK_210700, LDBPK_343580.
- UMP <=> Uracil. UMP + Diphosphate <=> Uracil + 5-Phospho-alpha-D-ribose 1-diphosphate (R00966, EC 2.4.2.9). Catalysed by uracil phosphoribosyltransferase: LDBPK_341110.
- UMP <=> Uridine. UTP + Uridine <=> UDP + UMP (R00967). Catalysed by uridine kinase: LDBPK_312560.
- UMP <=> Uridine. GTP + Uridine <=> GDP + UMP (R00968, EC 2.7.1.48). Catalysed by uridine kinase: LDBPK_312560.
- UMP <=> Uridine. ITP + Uridine <=> IDP + UMP (R00970). Catalysed by uridine kinase: LDBPK_312560.
- UMP <=> Uridine. dGTP + Uridine <=> dGDP + UMP (R01880). Catalysed by uridine kinase: LDBPK_312560.
- UMP <=> Uridine. dTTP + Uridine <=> dTDP + UMP (R02097). Catalysed by uridine kinase: LDBPK_312560.
- UMP <=> Uridine. dCTP + Uridine <=> dCDP + UMP (R02327). Catalysed by uridine kinase: LDBPK_312560.
- UMP <=> Uridine. dUTP + Uridine <=> dUDP + UMP (R02332). Catalysed by uridine kinase: LDBPK_312560.
- Thiamin diphosphate <=> Thiamin triphosphate. Thiamin diphosphate + ADP <=> Thiamin triphosphate + AMP (R11319, EC 2.7.4.3). Catalysed by adenylate kinase: LDBPK_040960, LDBPK_211490, LDBPK_252480, LDBPK_340120, LDBPK_340130, LDBPK_361410.
- 1-Phosphatidyl-D-myo-inositol <=> Inositol 1-phosphate. 1-Phosphatidyl-D-myo-inositol + H2O <=> Inositol 1-phosphate + 1,2-Diacyl-sn-glycerol (R03332, EC 3.1.4.11). Catalysed by phosphatidylinositol phospholipase C, delta: LDBPK_221530, LDBPK_302970.
- Inositol 1-phosphate <=> myo-Inositol. Inositol 1-phosphate + H2O <=> myo-Inositol + Orthophosphate (R01185, EC 3.1.3.25). Catalysed by myo-inositol-1(or 4)-monophosphatase: LDBPK_171510.
- myo-Inositol + CDP-diacylglycerol <=> 1-Phosphatidyl-D-myo-inositol. CDP-diacylglycerol + myo-Inositol <=> CMP + 1-Phosphatidyl-D-myo-inositol (R01802, EC 2.7.8.11). Catalysed by CDP-diacylglycerol--inositol 3-phosphatidyltransferase: LDBPK_262500.
- 1-Phosphatidyl-D-myo-inositol <=> 1-Phosphatidyl-1D-myo-inositol 3-phosphate. ATP + 1-Phosphatidyl-D-myo-inositol <=> ADP + 1-Phosphatidyl-1D-myo-inositol 3-phosphate (R03362, EC 2.7.1.137). Catalysed by phosphatidylinositol 3-kinase: LDBPK_201140, LDBPK_242090.
- 1-Phosphatidyl-1D-myo-inositol 4-phosphate <=> 1-Phosphatidyl-D-myo-inositol 4,5-bisphosphate. 1-Phosphatidyl-D-myo-inositol 4,5-bisphosphate + H2O <=> 1-Phosphatidyl-1D-myo-inositol 4-phosphate + Orthophosphate (R04404, EC 3.1.3.36). Catalysed by inositol polyphosphate 5-phosphatase INPP5B/F: LDBPK_151210.
- (GlcN)1 (Ino(acyl)-P)1 (Man)4 (EtN)1 (P)1 <=> (GlcN)1 (Ino(acyl)-P)1 (Man)4 (EtN)2 (P)2. Phosphatidylethanolamine + G00140 <=> 1,2-Diacyl-sn-glycerol + G00141 (R05923, EC 2.7.-.-). Catalysed by GPI ethanolamine phosphate transferase 3 subunit O: LDBPK_240330.
- 2-Polyprenyl-6-methoxy-1,4-benzoquinone <=> 2-Polyprenyl-3-methyl-6-methoxy-1,4-benzoquinone. 2-Polyprenyl-6-methoxy-1,4-benzoquinone + S-Adenosyl-L-methionine <=> 2-Polyprenyl-3-methyl-6-methoxy-1,4-benzoquinone + S-Adenosyl-L-homocysteine (R08774). Catalysed by 2-methoxy-6-polyprenyl-1,4-benzoquinol methylase: LDBPK_365590.
- 2-Polyprenyl-3-methyl-6-methoxy-1,4-benzoquinone <=> 2-Polyprenyl-3-methyl-5-hydroxy-6-methoxy-1,4-benzoquinone. 2-Polyprenyl-3-methyl-6-methoxy-1,4-benzoquinone + Reduced acceptor + Oxygen <=> 2-Polyprenyl-3-methyl-5-hydroxy-6-methoxy-1,4-benzoquinone + Acceptor + H2O (R08775, EC 1.14.13.-). Catalysed by 3-demethoxyubiquinol 3-hydroxylase: LDBPK_292460.
- L-Homocysteine <=> L-Methionine. S-Methyl-L-methionine + L-Homocysteine <=> 2 L-Methionine (R11063, EC 2.1.1.10). Catalysed by homocysteine S-methyltransferase: LDBPK_366570.
- Sucrose <=> D-Glucose + D-Fructose. Sucrose + H2O <=> D-Fructose + D-Glucose (R00801, EC 3.2.1.26). Catalysed by beta-fructofuranosidase: LDBPK_272290.
- D-Glucuronolactone <=> D-Glucarate. D-Glucuronolactone + NAD+ + 2 H2O <=> D-Glucarate + NADH + H+ (R02957, EC 1.2.1.3). Catalysed by aldehyde dehydrogenase (NAD+): LDBPK_251160.
- Indole-3-acetaldehyde <=> Indole-3-acetate. Indole-3-acetaldehyde + NAD+ + H2O <=> Indole-3-acetate + NADH + H+ (R02678, EC 1.2.1.3). Catalysed by aldehyde dehydrogenase (NAD+): LDBPK_251160.
- L-Formylkynurenine <=> Formylanthranilate. L-Formylkynurenine + H2O <=> Formylanthranilate + L-Alanine (R03936, EC 3.7.1.3). Catalysed by kynureninase: LDBPK_262250.
- Anthranilate <=> L-Kynurenine. L-Kynurenine + H2O <=> Anthranilate + L-Alanine (R00987, EC 3.7.1.3). Catalysed by kynureninase: LDBPK_262250.
- L-Kynurenine <=> 4-(2-Aminophenyl)-2,4-dioxobutanoate. L-Kynurenine + 2-Oxoglutarate <=> 4-(2-Aminophenyl)-2,4-dioxobutanoate + L-Glutamate (R01956, EC 2.6.1.7). Catalysed by kynurenine---oxoglutarate transaminase / cysteine-S-conjugate beta-lyase / glutamine---phenylpyruvate transaminase: LDBPK_331410.
- Nicotinate D-ribonucleotide <=> Nicotinate. Nicotinate D-ribonucleotide + Diphosphate + ADP + Orthophosphate <=> Nicotinate + 5-Phospho-alpha-D-ribose 1-diphosphate + ATP + H2O + H+ (R01724, EC 6.3.4.21). Catalysed by nicotinate phosphoribosyltransferase: LDBPK_331010.
- NAD+ <=> NADP+. ATP + NAD+ <=> ADP + NADP+ (R00104, EC 2.7.1.23). Catalysed by NAD+ kinase: LDBPK_060480.
- NAD+ <=> Nicotinamide. NAD+ + Histone N6-acetyl-L-lysine + H2O <=> Nicotinamide + Histone-L-lysine + O-Acetyl-ADP-ribose + H+ (R10633, EC 2.3.1.286). Catalysed by NAD-dependent protein deacetylase SIR2: LDBPK_260200; NAD-dependent protein deacetylase/lipoamidase sirtuin 4: LDBPK_231450; NAD-dependent protein deacetylase/lipoamidase: LDBPK_341900.
- NAD+ <=> Nicotinamide. NAD+ + Protein N6-acetyl-L-lysine + H2O <=> Nicotinamide + Protein lysine + O-Acetyl-ADP-ribose + H+ (R10634, EC 2.3.1.286). Catalysed by NAD-dependent protein deacetylase SIR2: LDBPK_260200; NAD-dependent protein deacetylase/lipoamidase sirtuin 4: LDBPK_231450; NAD-dependent protein deacetylase/lipoamidase: LDBPK_341900.
- dGDP <=> dGTP. dGTP + Pyruvate <=> dGDP + Phosphoenolpyruvate (R01858, EC 2.7.1.40). Catalysed by pyruvate kinase: LDBPK_055450.
- dGDP <=> dGMP. ATP + dGMP <=> ADP + dGDP (R02090, EC 2.7.4.8). Catalysed by guanylate kinase: LDBPK_331150, LDBPK_362390.
- dCDP <=> dCMP. ATP + dCMP <=> ADP + dCDP (R01665, EC 2.7.4.14). Catalysed by UMP-CMP kinase 2, mitochondrial: LDBPK_070095.
- Links Enzyme N6-(lipoyl)lysine + 4-Methyl-2-oxopentanoate and [Dihydrolipoyllysine-residue (2-methylpropanoyl)transferase] S-(3-methylbutanoyl)dihydrolipoyllysine. 4-Methyl-2-oxopentanoate + Enzyme N6-(lipoyl)lysine <=> [Dihydrolipoyllysine-residue (2-methylpropanoyl)transferase] S-(3-methylbutanoyl)dihydrolipoyllysine + CO2 (R01702, EC 1.2.4.4). Catalysed by 2-oxoisovalerate dehydrogenase E1 component subunit alpha: LDBPK_211670; 2-oxoisovalerate dehydrogenase E1 component subunit beta: LDBPK_350050.
- Ascorbate <=> Dehydroascorbate. Ascorbate + Hydrogen peroxide <=> Dehydroascorbate + 2 H2O (R00644, EC 1.11.1.11). Catalysed by L-ascorbate peroxidase: LDBPK_340070.
- Ascorbate <=> Monodehydroascorbate. 2 Ascorbate + Hydrogen peroxide <=> 2 Monodehydroascorbate + 2 H2O (R09540, EC 1.11.1.11). Catalysed by L-ascorbate peroxidase: LDBPK_340070.
- Pyridoxamine phosphate <=> Pyridoxamine. ATP + Pyridoxamine <=> ADP + Pyridoxamine phosphate (R02493, EC 2.7.1.35). Catalysed by pyridoxine kinase: LDBPK_301310.
- O-Phospho-L-serine <=> L-Cysteine. O-Phospho-L-serine + Hydrogen sulfide <=> L-Cysteine + Orthophosphate (R07274, EC 2.5.1.47). Catalysed by cysteine synthase: LDBPK_363750.
- Estrone <=> Estradiol-17beta. Estradiol-17beta + NAD+ <=> Estrone + NADH + H+ (R02352, EC 1.1.1.62). Catalysed by 17beta-estradiol 17-dehydrogenase / very-long-chain 3-oxoacyl-CoA reductase: LDBPK_340010.
- Estriol <=> 16alpha-Hydroxyestrone. Estriol + NAD+ <=> 16alpha-Hydroxyestrone + NADH + H+ (R04681, EC 1.1.1.62). Catalysed by 17beta-estradiol 17-dehydrogenase / very-long-chain 3-oxoacyl-CoA reductase: LDBPK_340010.
- Estriol <=> 16alpha-Hydroxyestrone. Estriol + NADP+ <=> 16alpha-Hydroxyestrone + NADPH + H+ (R04682, EC 1.1.1.62). Catalysed by 17beta-estradiol 17-dehydrogenase / very-long-chain 3-oxoacyl-CoA reductase: LDBPK_340010.
- Estrone <=> Estradiol-17beta. Estradiol-17beta + NADP+ <=> Estrone + NADPH + H+ (R02353, EC 1.1.1.62). Catalysed by 17beta-estradiol 17-dehydrogenase / very-long-chain 3-oxoacyl-CoA reductase: LDBPK_340010.
- Thymidine <=> dTMP. ATP + Thymidine <=> ADP + dTMP (R01567, EC 2.7.1.21). Catalysed by thymidine kinase: LDBPK_211450.
- Thymidine <=> dTMP. dTMP + H2O <=> Thymidine + Orthophosphate (R01569, EC 3.1.3.89). Catalysed by 5'-deoxynucleotidase: LDBPK_354170.
- 3-Oxopimeloyl-CoA <=> Glutaryl-CoA. 3-Oxopimeloyl-CoA + CoA <=> Glutaryl-CoA + Acetyl-CoA (R05586, EC 2.3.1.16). Catalysed by acetyl-CoA acyltransferase: LDBPK_230860.
- Biotin <=> Biotinyl-5'-AMP. ATP + Biotin <=> Diphosphate + Biotinyl-5'-AMP (R01074, EC 6.3.4.15). Catalysed by BirA family transcriptional regulator, biotin operon repressor / biotin---[acetyl-CoA-carboxylase] ligase: LDBPK_311070.
- Biotinyl-5'-AMP <=> Holo-[carboxylase]. Biotinyl-5'-AMP + Apo-[carboxylase] <=> AMP + Holo-[carboxylase] (R05145, EC 6.3.4.15). Catalysed by BirA family transcriptional regulator, biotin operon repressor / biotin---[acetyl-CoA-carboxylase] ligase: LDBPK_311070.
- HCO3- <=> CO2. HCO3- + H+ <=> CO2 + H2O (R10092, EC 4.2.1.1). Catalysed by carbonic anhydrase: LDBPK_060630.
- Tetrahydrobiopterin <=> Dihydrobiopterin. Dihydrobiopterin + NADH + H+ <=> Tetrahydrobiopterin + NAD+ (R01793, EC 1.5.1.34). Catalysed by dihydropteridine reductase: LDBPK_044270.
- 7,8-Dihydrobiopterin <=> Biopterin. 7,8-Dihydrobiopterin + NADP+ <=> Biopterin + NADPH + H+ (R12644, EC 1.5.1.33). Catalysed by pteridine reductase: LDBPK_230310.
- Tetrahydrobiopterin <=> Dihydrobiopterin. Dihydrobiopterin + NADPH + H+ <=> Tetrahydrobiopterin + NADP+ (R01794, EC 1.5.1.34). Catalysed by dihydropteridine reductase: LDBPK_044270.
- Tetrahydrobiopterin <=> Biopterin. Tetrahydrobiopterin + 2 NADP+ <=> Biopterin + 2 NADPH + 2 H+ (R01812, EC 1.5.1.33). Catalysed by pteridine reductase: LDBPK_230310.
- Tetrahydrobiopterin <=> 4a-Hydroxytetrahydrobiopterin. L-Phenylalanine + Tetrahydrobiopterin + Oxygen <=> L-Tyrosine + 4a-Hydroxytetrahydrobiopterin (R07211, EC 1.14.16.1). Catalysed by phenylalanine-4-hydroxylase: LDBPK_281390.
- 4a-Hydroxytetrahydrobiopterin <=> Dihydrobiopterin. 4a-Hydroxytetrahydrobiopterin <=> Dihydrobiopterin + H2O (R04734, EC 4.2.1.96). Catalysed by 4a-hydroxytetrahydrobiopterin dehydratase: LDBPK_110220.
- Tetrahydrobiopterin <=> 7,8-Dihydrobiopterin. Tetrahydrobiopterin + NADP+ <=> 7,8-Dihydrobiopterin + NADPH + H+ (R11765, EC 1.5.1.33). Catalysed by pteridine reductase: LDBPK_230310.
- Very-long-chain acyl-CoA <=> Very-long-chain trans-2,3-dehydroacyl-CoA. Very-long-chain acyl-CoA + NADP+ <=> Very-long-chain trans-2,3-dehydroacyl-CoA + NADPH + H+ (R10828, EC 1.3.1.93). Catalysed by very-long-chain enoyl-CoA reductase: LDBPK_251850.
- Sphinganine 1-phosphate <=> Ethanolamine phosphate. Sphinganine 1-phosphate <=> Ethanolamine phosphate + Hexadecanal (R02464, EC 4.1.2.27). Catalysed by sphinganine-1-phosphate aldolase: LDBPK_302360.
- Sphinganine <=> Sphinganine 1-phosphate. Sphinganine 1-phosphate + H2O <=> Sphinganine + Orthophosphate (R06520, EC 3.1.3.4). Catalysed by phospholipid phosphatase: LDBPK_180440.
- Sphingosine <=> Sphingosine 1-phosphate. Sphingosine 1-phosphate + H2O <=> Sphingosine + Orthophosphate (R06521, EC 3.1.3.4). Catalysed by phospholipid phosphatase: LDBPK_180440.
- N-Acylsphingosine <=> Ceramide 1-phosphate. Ceramide 1-phosphate + H2O <=> N-Acylsphingosine + Orthophosphate (R06522, EC 3.1.3.4). Catalysed by phospholipid phosphatase: LDBPK_180440.
- N-Acylsphingosine <=> Sphingomyelin. N-Acylsphingosine + Phosphatidylcholine <=> Sphingomyelin + 1,2-Diacyl-sn-glycerol (R08969, EC 2.7.8.27). Catalysed by sphingomyelin synthase / ceramide phosphoethanolamine synthase / phosphatidylethanolamine phospholipase C: LDBPK_355030.
- L-Ribulose 5-phosphate <=> L-Ribulose. ATP + L-Ribulose <=> ADP + L-Ribulose 5-phosphate (R02439, EC 2.7.1.16). Catalysed by L-ribulokinase: LDBPK_360060.
